Lysine biosynthesis in an organism or community that the file does not name
Subsystem of iCTH665 (maranasgroup/iCTH669), a genome-scale metabolic model of an organism or community that the file does not name. It holds 4 reactions and 4 genes.
The model file names no subsystems; reactions are grouped by the subsystem or pathway that their identifiers have in BiGG, VMH, KEGG or MetaCyc, so a group may be only a fragment of its pathway.

reaction | equation | compartment | EC | gene rule | PMID
meso-2,6-diaminoheptanedioate:NADP+ oxidoreductase (deaminating) | L-2-Amino-6-oxopimelate + H plus c + NADPH_c + NH3_c -> meso 2 6 Diaminopimelate c + H2O_c + NADP_c | cytosol | 1.4.1.16 | GenBank_diaminopimelate_dehydrogenase_Clo1313_1295 | -
L-2,3,4,5-tetrahydrodipicolinate N2-acetyltransferase | Acetyl CoA c + H2O_c + tetrahydrodipicolinate_c -> CoA_c + L 2 Acetamido 6 oxopimelate c | cytosol | 2.3.1.89 | - | -
E N-acetyl-L,L-diaminopimelate aminotransferase | L Glutamate c + L 2 Acetamido 6 oxopimelate c -> 2 Oxoglutarate c + N acetyl LL 2 6 diaminopimelate c | cytosol | 2.6.1.- | GenBank_aminotransferase_class_I_and_II_Clo1313_1858 | -
Dihydrodipicolinate reductase (NADH) | Dihydrodipicolinate_c + H plus c + NADH_c <-> NAD_c + tetrahydrodipicolinate_c | cytosol | 1.17.1.8 | GenBank_dihydrodipicolinate_reductase_Clo1313_1253 or GenBank_dihydrodipicolinate_reductase_Clo1313_1090 | -